One subsystem of L_lactis_NZ9000 (DriesClose/Validation-PaRMMoSaHN), a genome-scale metabolic model of an organism or community that the file does not name: 9 reactions and 8 genes.

1. pyruvate:pyruvate acetaldehydetransferase (decarboxylating), EC 2.2.1.6, 4.1.3.18
   H+ + 2 Pyruvate -> CO2 + ALCTT  (cytosol)
   Genes: KDHFCO_06685 and (KDHFCO_06690 or KDHFCO_06850 or KDHFCO_12040)

2. 2-Acetolactate carboxy-lyase, EC 4.1.1.5
   H+ + ALCTT -> CO2 + ACTN  (cytosol)
   Genes: KDHFCO_06670 or KDHFCO_07630

3. 2-Acetolactate pyruvate-lyase (carboxylating), EC 2.2.1.6, 4.1.3.18
   ALCTT + TPP <-> Pyruvate + 2-Hydroxyethyl-ThPP  (cytosol)
   Genes: KDHFCO_06685 and (KDHFCO_06690 or KDHFCO_06850 or KDHFCO_12040)

4. pyruvate:thiamin diphosphate acetaldehydetransferase (decarboxylating), EC 2.2.1.6, 4.1.3.18
   H+ + Pyruvate + TPP -> CO2 + 2-Hydroxyethyl-ThPP  (cytosol)
   Genes: KDHFCO_00395 and (KDHFCO_00400 or KDHFCO_06685) and (KDHFCO_06690 or KDHFCO_06850 or KDHFCO_12040)

5. (S)-2-Aceto-2-hydroxybutanoate pyruvate-lyase (carboxylating), EC 2.2.1.6, 4.1.3.18
   2-Hydroxyethyl-ThPP + 2-Oxobutyrate <-> TPP + 2-Aceto-2-hydroxybutanoate  (cytosol)
   Genes: KDHFCO_06685 and (KDHFCO_06690 or KDHFCO_06850 or KDHFCO_12040)

6. (S)-2-Acetolactate pyruvate-lyase (carboxylating), EC 2.2.1.6, 4.1.3.18
   TPP + (2S)-2-hydroxy-2-methyl-3-oxobutanoate <-> Pyruvate + 2-Hydroxyethyl-ThPP  (cytosol)
   Genes: KDHFCO_06685 and (KDHFCO_06690 or KDHFCO_06850 or KDHFCO_12040)

7. pyruvate:2-oxobutanoate acetaldehydetransferase (decarboxylating), EC 2.2.1.6, 4.1.3.18
   H+ + Pyruvate + 2-Oxobutyrate -> CO2 + 2-Aceto-2-hydroxybutanoate  (cytosol)
   Genes: KDHFCO_06685 and (KDHFCO_06690 or KDHFCO_06850 or KDHFCO_12040)

8. pyruvate:pyruvate acetaldehydetransferase (decarboxylating), EC 2.2.1.6, 4.1.3.18
   H+ + 2 Pyruvate -> CO2 + (2S)-2-hydroxy-2-methyl-3-oxobutanoate  (cytosol)
   Genes: KDHFCO_06685 and (KDHFCO_06690 or KDHFCO_06850 or KDHFCO_12040)

9. (S)-2-Hydroxy-2-methyl-3-oxobutanoate carboxy-lyase, EC 4.1.1.5
   H+ + (2S)-2-hydroxy-2-methyl-3-oxobutanoate -> CO2 + (-)-acetoin  (cytosol)
   Genes: KDHFCO_06670 or KDHFCO_07630

Subsystem: pyruvate fermentation to (R)-acetoin II